One subsystem of Generated by homology with MetaCyc database (JunGeng/Microbiota-D3), a genome-scale metabolic model of Odoribacter splanchnicus DSM 20712: 6 reactions and 6 genes.

- L-glutamate ⇌ D-glutamate in the system. glutamate racemase (EC 5.1.1.3), encoded by murI. Rhea 12816; KEGG R00260.
- ATP + UDP-N-acetyl-alpha-D-muramoyl-L-alanine + D-glutamate → ADP + H+ + phosphate + UDP-N-acetyl-alpha-D-muramoyl-L-alanyl-D-glutamate in the system. UDP-N-acetylmuramoylalanine--D-glutamate ligase;UDP-N-acetylmuramoyl-L-alaninemdashD-glutamate ligase (EC 6.3.2.9), encoded by murD. Rhea 16430; KEGG R02783.
- phosphoenolpyruvate + UDP-N-acetyl-alpha-D-glucosamine → phosphate + UDP-N-acetyl-alpha-D-glucosamine-enolpyruvate in the system. UDP-N-acetylglucosamine 1-carboxyvinyltransferase;UDP-N-acetylglucosamine enolpyruvyl transferase (EC 2.5.1.7), encoded by murA. Rhea 18682; KEGG R00660.
- NADPH + H+ + UDP-N-acetyl-alpha-D-glucosamine-enolpyruvate → NADP+ + UDP-N-acetyl-alpha-D-muramate in the system. UDP-N-acetylenolpyruvylglucosamine reductase;UDP-N-acetylenolpyruvoylglucosamine reductase (EC 1.3.1.98), encoded by murB. Rhea 12250; KEGG R03192.
- ATP + L-alanine + UDP-N-acetyl-alpha-D-muramate → ADP + UDP-N-acetyl-alpha-D-muramoyl-L-alanine + H+ + phosphate in the system. UDP-N-acetylmuramatemdashL-alanine ligase;UDP-N-acetylmuramate--L-alanine ligase;UDP-N-acetylmuramoyl--L-alanine ligase (EC 6.3.2.8), encoded by murC. Rhea 23373; KEGG R03193.
- ATP + D-alanyl-D-alanine + UDP-N-acetyl-alpha-D-muramoyl-L-alanyl-gamma-D-glutamyl-meso-2,6-diaminopimelate → ADP + UDP-N-acetyl-alpha-D-muramoyl-L-alanyl-gamma-D-glutamyl-meso-2,6-diaminopimeloyl-D-alanyl-D-alanine + H+ + phosphate in the system. D-alanyl-D-alanine-adding enzyme;UDP-N-acetylmuramoyl-tripeptide--D-alanyl-D-alanine ligase (EC 6.3.2.10), encoded by CKW01_RS11100. Rhea 28375; KEGG R04617.

Genes: murI, murB, murA, CKW01_RS11100, murD, murC

Subsystem: UDP-N-acetylmuramoyl-pentapeptide biosynthesis I (meso-diaminopimelate containing)